Lactobacillus acidophilus strain L-55 (Tjmoutinho/Lactobacillus): Cysteine and methionine metabolism
Organism: Lactobacillus acidophilus
8 reactions and 11 genes.
The model file names no subsystems; reactions are grouped by the subsystem or pathway that their identifiers have in BiGG, VMH, KEGG or MetaCyc, so a group may be only a fragment of its pathway.

- H2O + 5-Methylthioadenosine <=> Adenine + 5-Methylthio-D-ribose in the cytosol. Methylthioadenosine methylthioribohydrolase (EC 3.2.2.16, 3.2.2.9), encoded by 1579__SBML_DOT8SBML_DOT__peg_._360 and 1579__SBML_DOT8SBML_DOT__peg_._360.
- H2O + S-Adenosyl-homocysteine <=> Adenine + S-Ribosylhomocysteine in the cytosol. S-Adenosyl-L-homocysteine homocysteinylribohydrolase (EC 3.2.2.9), encoded by 1579__SBML_DOT8SBML_DOT__peg_._360 and 1579__SBML_DOT8SBML_DOT__peg_._360.
- NAD + 3-Mercaptolactate <=> NADH + H+ + Mercaptopyruvate in the cytosol. 3-Mercaptolactate:NAD+ oxidoreductase (EC 1.1.1.27), encoded by 1579__SBML_DOT8SBML_DOT__peg_._1043 or 1579__SBML_DOT8SBML_DOT__peg_._434 or 1579__SBML_DOT8SBML_DOT__peg_._969.
- Succinyl-CoA + L-Homoserine => CoA + O-Succinyl-L-homoserine in the cytosol. Succinyl-CoA:L-homoserine O-succinyltransferase (EC 2.3.1.46), encoded by 1579__SBML_DOT8SBML_DOT__peg_._803 or 1579__SBML_DOT8SBML_DOT__peg_._804.
- S-Adenosyl-L-methionine + Homocysteine => S-Adenosyl-homocysteine + L-Methionine + H+ in the cytosol. S-Adenosyl-L-methionine:L-homocysteine S-methyltransferase (EC 2.1.1.10), encoded by 1579__SBML_DOT8SBML_DOT__peg_._542.
- H2O + ATP + L-Methionine => Phosphate + PPi + S-Adenosyl-L-methionine + H+ in the cytosol. ATP:L-methionine S-adenosyltransferase (EC 2.5.1.6), encoded by 1579__SBML_DOT8SBML_DOT__peg_._1828.
- H2S + O-Acetyl-L-serine => Acetate + L-Cysteine in the cytosol. O3-acetyl-L-serine:hydrogen-sulfide 2-amino-2-carboxyethyltransferase (EC 2.5.1.47, 2.5.1.65), encoded by 1579__SBML_DOT8SBML_DOT__peg_._805.
- H2O + L-Cysteine => NH3 + Pyruvate + H+ + H2S in the cytosol. L-Cysteine hydrogen-sulfide-lyase (deaminating; pyruvate-forming) (EC 4.1.99.1, 4.4.1.1, 4.4.1.28), encoded by 1579__SBML_DOT8SBML_DOT__peg_._660 or 1579__SBML_DOT8SBML_DOT__peg_._661.